lipid IVA biosynthesis (2,3-diamino-2,3-dideoxy-D-glucopyranose-containing) in an organism or community that the file does not name
Subsystem of ecoli_k12-draft (kshitijtandon/fisabio-gapseq-workshop), a genome-scale metabolic model of an organism or community that the file does not name. It holds 5 reactions and 5 genes.

reaction | equation | compartment | EC | gene rule | PMID
rxn03146_c0: UDP-3-O-[(3R)-3-hydroxymyristoyl]-N-acetylglucosamine amidohydrolase | H2O + UDP-3-O-(beta-hydroxymyristoyl)-N-acetylglucosamine ⇌ Acetate + UDP-3-O-(beta-hydroxymyristoyl)-D-glucosamine | cytosol | 3.5.1.108 | NP_414638.1 | -
rxn06723_c0: (3R)-3-hydroxymyristoyl-[acyl-carrier protein]:UDP-3-O-[(3R)-3-hydroxymyristoyl]-alpha-D-glucosamine N-acetyltransferase | UDP-3-O-(beta-hydroxymyristoyl)-D-glucosamine + HMA → H+ + UDP-2,3-bis(3-hydroxytetradecanoyl)glucosamine + ACP | cytosol | 2.3.1.191 | NP_414721.1 | -
rxn03130_c0: UDP-2,3-bis[(3R)-3-hydroxymyristoyl]-alpha-D-glucosamine 2,3-bis[(3R)-3-hydroxymyristoyl]-beta-D-glucosaminyl 1-phosphate phosphohydrolase | H2O + UDP-2,3-bis(3-hydroxytetradecanoyl)glucosamine → 2 H+ + UMP + Lipid X | cytosol | 3.6.1.54 | NP_415057.1 | -
rxn03159_c0: UDP-2,3-bis(3-hydroxytetradecanoyl)glucosamine:2,3-bis-(3-hydroxytetradecanoyl)-alpha-D-glucosaminyl-1-phosphate 2,3-bis(3-hydroxytetradecanoyl)-glucosaminyltransferase | UDP-2,3-bis(3-hydroxytetradecanoyl)glucosamine + Lipid X ⇌ UDP + Lipid A disaccharide | cytosol | 2.4.1.182 | NP_414724.1 | -
rxn03181_c0: ATP:2,3,2',3'-tetrakis(3-hydroxytetradecanoyl)-D-glucosaminyl-beta-D-1,6-glucosaminyl-alpha-phosphate 4-O'-phosphotransferase | ATP + Lipid A disaccharide → H+ + ADP + Lipid IV(A) | cytosol | 2.7.1.130 | NP_415435.1 | -